167 (SBRG/bigg_models): Citric Acid Cycle
Organism: an organism or community that the file does not name
14 reactions and 21 genes.

- Fumarate + 2-Demethylmenaquinol 8 => 2-Demethylmenaquinone 8 + Succinate in the cytosol. Fumarate reductase (EC 1.3.99.1), encoded by UMNK88_5091 and UMNK88_5092 and UMNK88_5093 and UMNK88_5094.
- CoA + Succinate + ATP <=> ADP + Succinyl-CoA + Phosphate in the cytosol. Succinyl-CoA synthetase (ADP-forming) (EC 6.2.1.5), encoded by UMNK88_764 and UMNK88_765.
- Fumarate + H2O <=> L-Malate in the cytosol. Fumarase (EC 4.2.1.2), encoded by UMNK88_2071 or UMNK88_2071 or UMNK88_2069.
- L-Malate + NAD+ <=> H+ + Oxaloacetate + NADH in the cytosol. Malate dehydrogenase (EC 1.1.1.299, 1.1.1.37), encoded by UMNK88_3997.
- H2O + Oxaloacetate + Acetyl-CoA => CoA + Citrate + H+ in the cytosol. Citrate synthase (EC 2.3.3.1, 2.3.3.16, 2.3.3.3), encoded by UMNK88_756.
- Citrate <=> cis-Aconitate + H2O in the cytosol. Aconitase (half-reaction A, Citrate hydro-lyase) (EC 4.2.1.3), encoded by UMNK88_116 or UMNK88_1607.
- cis-Aconitate + H2O <=> Isocitrate in the cytosol. Aconitase (half-reaction B, Isocitrate hydro-lyase) (EC 4.2.1.3), encoded by UMNK88_116 or UMNK88_1607.
- Isocitrate + NADP+ <=> NADPH + 2-Oxoglutarate + CO2 in the cytosol. Isocitrate dehydrogenase (NADP) (EC 1.1.1.42), encoded by UMNK88_1468.
- CoA + 2-Oxoglutarate + NAD+ => NADH + Succinyl-CoA + CO2 in the cytosol. 2-Oxogluterate dehydrogenase (EC 1.2.1.52, 1.2.4.2, 1.8.1.4), encoded by UMNK88_114 and UMNK88_762 and UMNK88_763.
- Citrate => Acetate + Oxaloacetate in the cytosol. Citrate lyase (EC 4.1.3.6), encoded by (UMNK88_651 and UMNK88_652 and UMNK88_653) and UMNK88_650.
- L-Malate + O2 <=> Hydrogen peroxide + Oxaloacetate in the cytosol. Malate oxidase (EC 1.1.5.4), no gene assigned.
- Ubiquinone-8 + L-Malate => Ubiquinol-8 + Oxaloacetate in the cytosol. Malate dehydrogenase (ubiquinone 8 as acceptor), encoded by UMNK88_2758.
- L-Malate + Menaquinone 8 => Menaquinol 8 + Oxaloacetate in the cytosol. Malate dehydrogenase (menaquinone 8 as acceptor), encoded by UMNK88_2758.
- Menaquinol 8 + Fumarate => Menaquinone 8 + Succinate in the cytosol. Fumarate reductase, encoded by UMNK88_5091 and UMNK88_5092 and UMNK88_5093 and UMNK88_5094.

Genes: UMNK88_116, UMNK88_1607, UMNK88_114, UMNK88_762, UMNK88_763, UMNK88_651, UMNK88_652, UMNK88_653, UMNK88_650, UMNK88_756, UMNK88_5091, UMNK88_5092, UMNK88_5093, UMNK88_5094, UMNK88_2071, UMNK88_2069, UMNK88_1468, UMNK88_3997, UMNK88_2758, UMNK88_764, UMNK88_765